Triacylglycerol Degradation TG(16:0/20:1(11Z)/22:0) (SMP0012574, PW013437)

Organism: Arabidopsis thaliana
Category: Metabolite Pathway / Metabolic

Reactions:
1. TG(16:0/20:1(11Z)/22:0) + Water => DG(16:0/20:1(11Z)/0:0) + Hydrogen Ion + Behenic acid; catalyst: triacylglycerol lipase (SDP1); EC 3.1.1.3
2. DG(16:0/20:1(11Z)/0:0) + Water => Palmitic acid + Hydrogen Ion + MG(0:0/20:1(11Z)/0:0); catalyst: diglyceride lipase (?); EC 3.1.1.34/3.1.1.79
3. MG(0:0/20:1(11Z)/0:0) => MG(20:1(11Z)/0:0/0:0); spontaneous
4. Water + MG(20:1(11Z)/0:0/0:0) => Glycerol + Hydrogen Ion + 11Z-Eicosenoic acid; catalyst: acylhydrolase (DSEL); EC 3.1.1.23
5. Glycerol + Adenosine triphosphate <=> Adenosine diphosphate + Hydrogen Ion + Glycerol 3-phosphate; catalyst: glycerol kinase (NHO1); EC 2.7.1.30
6. Transport: Glycerol 3-phosphate [Cytosol] => Glycerol 3-phosphate [Mitochondrial Inner Membrane]; transporter: glycerol 3-phosphate transporter (?)
7. Glycerol 3-phosphate + an electron-transfer quinone => Glycerone phosphate + electron-transfer quinol; catalyst: glycerol-3-phosphate dehydrogenase (SDP6); EC 1.1.5.3

Linked pathways:
diacylglycerol and triacylglycerol biosynthesis via TG(16:0/20:1(11Z)/22:0)

Proteins:
glycerol kinase (NHO1, Q9M8L4); acylhydrolase (DSEL, O49523); glycerol 3-phosphate transporter (?, Z0Z000); glycerol-3-phosphate dehydrogenase (SDP6, Q9SS48); diglyceride lipase (?, Z0Z000); triacylglycerol lipase (SDP1, Q9LZA6)

Metabolites:
11Z-Eicosenoic acid; Adenosine diphosphate; Adenosine triphosphate; Behenic acid; DG(16:0/20:1(11Z)/0:0); Glycerol; Glycerol 3-phosphate; Glycerone phosphate; Hydrogen Ion; MG(0:0/20:1(11Z)/0:0); MG(20:1(11Z)/0:0/0:0); Palmitic acid; TG(16:0/20:1(11Z)/22:0); Water; an electron-transfer quinone; electron-transfer quinol

Description:
In higher plants, the primary seed storage reserve is triacylglycerol rather than carbohydrates. Thus, triacylglycerol degradation is an important pathway from which plants obtain energy for growth. First, triacylglycerol lipase, an enzyme localized to the oil body (storage vacuole) membrane, catalyzes the conversion of a triglyceride into a 1,2-diglyceride. Second, the predicted enzyme diglyceride lipase (coloured orange in the image) is theorized to catalyze the conversion of a 1,2-diglyceride iinto a 2-acylglycerol. Third, a 2-acylglycerol is spontaneously converted into a 1-monoglyceride. Fourth, acylhydrolase catalyzes the conversion of a 1-monoglyceride into glycerol. Fifth, glycerol kinase catalyzes the conversion of glycerol into glycerol 3-phosphate. Sixth, glycerol-3-phosphate dehydrogenase (coloured dark green in the image), localized to the mitochondrial inner membrane, catalyzes the conversion of glycerol 3-phosphate into glycerone phosphate.

References:
PMID 22303259, PMID 21477884, PMID 14756771, PMID 12586344, PMID 11130712, PMID 27862469, PMID 11130713